One subsystem of 147 (SBRG/bigg_models), a genome-scale metabolic model of an organism or community that the file does not name: 41 reactions and 39 genes.

1. Acetylornithine deacetylase, EC 3.5.1.14, 3.5.1.16
   N2-Acetyl-L-ornithine + H2O => Acetate + Ornithine  (cytosol)
   Genes: ECSF_3818

2. Ornithine carbamoyltransferase, EC 2.1.3.3
   Carbamoyl phosphate + Ornithine <=> L-Citrulline + Phosphate + H+  (cytosol)
   Genes: ECSF_4142 or ECSF_4142

3. Argininosuccinate synthase, EC 6.3.4.5
   L-Citrulline + ATP + L-Aspartate => N(omega)-(L-Arginino)succinate + AMP + Diphosphate + H+  (cytosol)
   Genes: ECSF_3005

4. Argininosuccinate lyase, EC 4.3.2.1
   N(omega)-(L-Arginino)succinate <=> Fumarate + L-Arginine  (cytosol)
   Genes: ECSF_3821

5. Arginine decarboxylase, EC 4.1.1.19
   L-Arginine + H+ => Agmatine + CO2  (cytosol)
   Genes: ECSF_3997

6. Agmatinase, EC 3.5.3.11
   Agmatine + H2O => Putrescine + Urea  (cytosol)
   Genes: ECSF_2735

7. Putrescine Transaminase, EC 2.6.1.29, 2.6.1.82
   Putrescine + 2-Oxoglutarate => 4-Aminobutanal + L-Glutamate  (cytosol)
   Genes: ECSF_2916

8. Aminobutyraldehyde dehydrogenase, EC 1.2.1.-, 1.2.1.19, 1.2.1.3
   H2O + NAD+ + 4-Aminobutanal => NADH + 4-Aminobutanoate + 2 H+  (cytosol)
   Genes: ECSF_1368

9. 4-aminobutyrate transaminase, EC 2.6.1.19
   4-Aminobutanoate + 2-Oxoglutarate => L-Glutamate + Succinic semialdehyde  (cytosol)
   Genes: ECSF_2459

10. N-acetylglutamate synthase, EC 2.3.1.1
   L-Glutamate + Acetyl-CoA => CoA + N-Acetyl-L-glutamate + H+  (cytosol)
   Genes: ECSF_2633

11. Acetylglutamate kinase, EC 2.7.2.8
   ATP + N-Acetyl-L-glutamate => ADP + N-Acetyl-L-glutamyl 5-phosphate  (cytosol)
   Genes: ECSF_3820

12. N-acetyl-g-glutamyl-phosphate reductase, EC 1.2.1.38
   NADP+ + N-Acetyl-L-glutamate 5-semialdehyde + Phosphate <=> NADPH + H+ + N-Acetyl-L-glutamyl 5-phosphate  (cytosol)
   Genes: ECSF_3819

13. Acetylornithine transaminase, EC 2.6.1.11
   2-Oxoglutarate + N2-Acetyl-L-ornithine <=> L-Glutamate + N-Acetyl-L-glutamate 5-semialdehyde  (cytosol)
   Genes: ECSF_1609 or ECSF_3186

14. N-acetylornithine deacetylase
   H2O + N-Acetyl-L-glutamate 5-semialdehyde => Acetate + L-Glutamate 5-semialdehyde  (cytosol)
   Genes: ECSF_3818

15. L-glutamate 5-semialdehyde dehydratase (spontaneous)
   L-Glutamate 5-semialdehyde => 1-Pyrroline-5-carboxylate + H+ + H2O  (cytosol)
   Genes: none (spontaneous)

16. 1-pyrroline-5-carboxylate dehydrogenase, EC 1.2.1.88, 1.5.1.12
   2 H2O + NAD+ + 1-Pyrroline-5-carboxylate => L-Glutamate + NADH + H+  (cytosol)
   Genes: ECSF_0920

17. Glutamate 5-kinase, EC 2.7.2.11
   ATP + L-Glutamate => L-Glutamate 5-phosphate + ADP  (cytosol)
   Genes: ECSF_0245

18. Glutamate-5-semialdehyde dehydrogenase, EC 1.2.1.41
   NADPH + L-Glutamate 5-phosphate + H+ => NADP+ + Phosphate + L-Glutamate 5-semialdehyde  (cytosol)
   Genes: ECSF_0246

19. 2-keto-4-methylthiobutyrate transamination, EC 2.6.1.5, 2.6.1.57
   L-Glutamate + 2-keto-4-methylthiobutyrate => 2-Oxoglutarate + L-Methionine  (cytosol)
   Genes: ECSF_3915

20. Succinylornithine transaminase, EC 2.6.1.81
   2-Oxoglutarate + N2-Succinyl-L-ornithine => N2-Succinyl-L-glutamate 5-semialdehyde + L-Glutamate  (cytosol)
   Genes: ECSF_1609

21. Succinylglutamic semialdehyde dehydrogenase, EC 1.2.1.71
   NAD+ + H2O + N2-Succinyl-L-glutamate 5-semialdehyde => NADH + N2-Succinyl-L-glutamate + 2 H+  (cytosol)
   Genes: ECSF_1607

22. Succinylglutamate desuccinylase, EC 3.5.1.96
   N2-Succinyl-L-glutamate + H2O => Succinate + L-Glutamate  (cytosol)
   Genes: ECSF_1605

23. Pyrroline-5-carboxylate reductase, EC 1.5.1.2
   NADPH + 1-Pyrroline-5-carboxylate + 2 H+ => NADP+ + L-Proline  (cytosol)
   Genes: ECSF_0347

24. Proline dehydrogenase, EC 1.5.-.-, 1.5.99.8
   FAD + L-Proline => FADH2 + 1-Pyrroline-5-carboxylate + H+  (cytosol)
   Genes: ECSF_0920

25. Gamma-hydroxybutyrate dehydrogenase (NADH), EC 1.1.1.61
   Succinic semialdehyde + NADH + H+ <=> NAD+ + gamma-hydroxybutyrate  (cytosol)
   Genes: ECSF_3733

26. Succinate-semialdehyde dehydrogenase (NAD), EC 1.2.1.16, 1.2.1.24
   H2O + NAD+ + Succinic semialdehyde => Succinate + NADH + 2 H+  (cytosol)
   Genes: ECSF_1423

27. Succinate-semialdehyde dehydrogenase (NADP), EC 1.2.1.16, 1.2.1.79
   H2O + NADP+ + Succinic semialdehyde => Succinate + 2 H+ + NADPH  (cytosol)
   Genes: ECSF_2458 or ECSF_1423

28. Spermidine synthase, EC 2.5.1.16
   S-Adenosylmethioninamine + Putrescine => Spermidine + 5-Methylthioadenosine + H+  (cytosol)
   Genes: ECSF_0134

29. Methylthioadenosine nucleosidase, EC 3.2.2.16, 3.2.2.9
   5-Methylthioadenosine + H2O => 5-Methylthio-D-ribose + Adenine  (cytosol)
   Genes: ECSF_0176

30. Glutathionylspermidine synthetase, EC 6.3.1.8, 6.3.1.9
   Reduced glutathione + Spermidine + ATP => Glutathionylspermidine + H+ + Phosphate + ADP  (cytosol)
   Genes: ECSF_2819

31. Glutathionylspermidine amidase, EC 3.5.1.-, 3.5.1.78
   H2O + Glutathionylspermidine => Spermidine + Reduced glutathione  (cytosol)
   Genes: ECSF_2819

32. Spermidine acetyltransferase, EC 2.3.1.57
   Spermidine + Acetyl-CoA => CoA + H+ + N1-Acetylspermidine  (cytosol)
   Genes: ECSF_1443

33. Spermidine acetyltransferase (N8), EC 2.3.1.57, 2.6.1.29
   Acetyl-CoA + Spermidine => CoA + N8-Acetylspermidine + H+  (cytosol)
   Genes: ECSF_1443

34. Arginine succinyltransferase, EC 2.3.1.109
   L-Arginine + Succinyl-CoA => N2-Succinyl-L-arginine + CoA + H+  (cytosol)
   Genes: ECSF_1608

35. Succinylarginine dihydrolase, EC 3.5.3.23
   N2-Succinyl-L-arginine + 2 H2O + 2 H+ => N2-Succinyl-L-ornithine + CO2 + 2 Ammonium  (cytosol)
   Genes: ECSF_1606

36. Ornithine Decarboxylase, EC 4.1.1.17
   Ornithine + H+ => Putrescine + CO2  (cytosol)
   Genes: ECSF_2767

37. Adenosylmethionine decarboxylase, EC 4.1.1.50
   S-Adenosyl-L-methionine + H+ => S-Adenosylmethioninamine + CO2  (cytosol)
   Genes: ECSF_0133

38. Aminopropylcadaverine synthase, EC 2.5.1, 2.5.1.16
   1,5-Diaminopentane + S-Adenosylmethioninamine => N-3-aminopropyl-1,5-diaminopentane + 5-Methylthioadenosine + H+  (cytosol)
   Genes: ECSF_0134

39. Aminopeptidase (pro-gly)
   H2O + L-Prolinylglycine => L-Proline + Glycine  (cytosol)
   Genes: ECSF_4148 or ECSF_0240 or ECSF_2367 or ECSF_0853

40. Arginine decarboxylase, EC 4.1.1.19
   L-Arginine + H+ => CO2 + Agmatine  (periplasm)
   Genes: ECSF_2737

41. Carbamoyl-phosphate synthase (glutamine-hydrolysing), EC 6.3.5.5
   Bicarbonate + 2 ATP + H2O + L-Glutamine => Phosphate + 2 ADP + Carbamoyl phosphate + L-Glutamate + 2 H+  (cytosol)
   Genes: ECSF_0035 and ECSF_0036

Subsystem: Arginine and Proline Metabolism